AGORA2 Salmonella enterica subsp enterica serovar Dublin str 3246: genome-scale metabolic model of Salmonella enterica subsp enterica serovar Dublin str 3246 (version 2.01)
AGORA2 reconstructs the metabolism of human-associated microbes: drafts from KBase/ModelSEED refined with the DEMETER pipeline (Heinken et al. 2023, PMID 36658342).

The model has 1911 reactions, 1556 metabolites and 941 genes. Metabolites by compartment: cytosol 1158, extracellular space 199, periplasm 199.

Subsystems (reactions, genes):
- Transport, periplasmatic: 428, 0
- Exchange/demand reaction: 218, 104
- Glycerophospholipid metabolism: 189, 25
- Fatty acid synthesis: 126, 8
- Nucleotide interconversion: 75, 43
- Glycolysis/gluconeogenesis: 36, 37
- Vitamin B12 metabolism: 36, 28
- Cell wall biosynthesis: 35, 23
- Arginine and proline metabolism: 33, 31
- Valine, leucine, and isoleucine metabolism: 31, 34
- Reactions with no subsystem: 31, 18
- Lipopolysaccharide biosynthesis: 30, 22
- Pentose phosphate pathway: 25, 26
- Ubiquinone and other terpenoid-quinone biosynthesis: 24, 17
- Pyruvate metabolism: 24, 34
- Folate metabolism: 23, 18
- Pyrimidine synthesis: 23, 17
- Citric acid cycle: 21, 34
- Starch and sucrose metabolism: 21, 14
- Methionine and cysteine metabolism: 20, 24
- Fructose and mannose metabolism: 19, 20
- Peptide metabolism: 18, 7
- Glycine, serine, alanine, and threonine metabolism: 18, 24
- NAD metabolism: 18, 18
- Biotin metabolism: 17, 9
- Histidine metabolism: 17, 14
- Pentose and glucuronate interconversions: 16, 17
- Aminosugar metabolism: 16, 16
- Lysine metabolism: 15, 12
- Terpenoid backbone biosynthesis: 15, 9
- Tyrosine metabolism: 14, 16
- Purine catabolism: 13, 13
- Purine synthesis: 13, 12
- Thiamine metabolism: 13, 14
- Vitamin B2 metabolism: 13, 14
- Vitamin B6 metabolism: 12, 12
- CoA synthesis: 12, 11
- Pyrimidine catabolism: 12, 9
- Propanoate metabolism: 11, 17
- Drug metabolism: 11, 2
- Phenylalanine metabolism: 11, 20
- Glyoxylate and dicarboxylate metabolism: 11, 20
- Butanoate metabolism: 10, 10
- Fatty acid oxidation: 10, 7
- Alanine and aspartate metabolism: 10, 16
- Tryptophan metabolism: 9, 12
- Heme synthesis: 9, 8
- Galactose metabolism: 9, 10
- Glutathione metabolism: 8, 12
- Glutamate metabolism: 8, 12
- Urea cycle: 7, 11
- Ascorbate and aldarate metabolism: 6, 4
- Sulfur metabolism: 6, 8
- Unassigned: 6, 14
- Others: 5, 6
- Beta-alanine metabolism: 4, 3
- Nucleotide salvage pathway: 4, 4
- Cholesterol metabolism: 4, 3
- Tetrahydrobiopterin metabolism: 3, 2
- Plant polysaccharide degradation: 3, 1
- Inositol phosphate metabolism: 3, 1
- Nitrogen metabolism: 3, 2
- ROS detoxification: 3, 7
- Biosynthesis of siderophore group nonribosomal peptides: 2, 2
- Nucleotide sugar metabolism: 2, 5
- tRNA Charging: 2, 2
- Carbon fixation pathways in prokaryotes: 1, 2
- Phosphonate and phosphinate metabolism: 1, 1
- Aminobenzoate degradation: 1, 1
- Transport, extracellular: 1, 0
- Miscellaneous: 1, 2
- Squalene and cholesterol synthesis: 1, 1
- Aminophosphonate metabolism: 1, 1
- Oxidative phosphorylation: 1, 1
- Lipoate metabolism: 1, 2
- Selenoamino acid metabolism: 1, 1
- Naphthalene degradation: 1, 1